# Fatty acid metabolism - Bdellovibrio bacteriovorus HD100
KEGG pathway bba01212
Organism: Bdellovibrio bacteriovorus HD100 (Prokaryotes > Bacteria > Bdellovibrionota > Bdellovibrio)
Genes are placed on KEGG's reference pathway by orthology. The organism may not use every step.
Class: Pathway map

## beta-Oxidation (module M00087, complete in this genome)
1. Palmitoyl-CoA => trans-Hexadec-2-enoyl-CoA. Palmitoyl-CoA + FAD <=> trans-Hexadec-2-enoyl-CoA + FADH2 (R01279, EC 1.3.99.-). Catalysed by acyl-CoA dehydrogenase: Bd2174.
2. trans-Hexadec-2-enoyl-CoA <=> (S)-3-Hydroxyhexadecanoyl-CoA. (S)-3-Hydroxyhexadecanoyl-CoA <=> trans-Hexadec-2-enoyl-CoA + H2O (R04738, EC 4.2.1.17). Catalysed by 3-hydroxyacyl-CoA dehydrogenase / enoyl-CoA hydratase / 3-hydroxybutyryl-CoA epimerase: Bd1836.
3. (S)-3-Hydroxyhexadecanoyl-CoA <=> 3-Oxopalmitoyl-CoA. (S)-3-Hydroxyhexadecanoyl-CoA + NAD+ <=> 3-Oxopalmitoyl-CoA + NADH + H+ (R04737, EC 1.1.1.35). Catalysed by 3-hydroxyacyl-CoA dehydrogenase / enoyl-CoA hydratase / 3-hydroxybutyryl-CoA epimerase: Bd1836.
4. 3-Oxopalmitoyl-CoA <=> Tetradecanoyl-CoA + Acetyl-CoA. Tetradecanoyl-CoA + Acetyl-CoA <=> CoA + 3-Oxopalmitoyl-CoA (R03991, EC 2.3.1.16). Catalysed by acetyl-CoA acyltransferase: Bd1835.
5. Tetradecanoyl-CoA => trans-Tetradec-2-enoyl-CoA. Tetradecanoyl-CoA + FAD <=> trans-Tetradec-2-enoyl-CoA + FADH2 (R03990, EC 1.3.99.-). Catalysed by acyl-CoA dehydrogenase: Bd2174.
6. trans-Tetradec-2-enoyl-CoA <=> (S)-3-Hydroxytetradecanoyl-CoA. (S)-3-Hydroxytetradecanoyl-CoA <=> trans-Tetradec-2-enoyl-CoA + H2O (R04740, EC 4.2.1.17). Catalysed by 3-hydroxyacyl-CoA dehydrogenase / enoyl-CoA hydratase / 3-hydroxybutyryl-CoA epimerase: Bd1836.
7. (S)-3-Hydroxytetradecanoyl-CoA <=> 3-Oxotetradecanoyl-CoA. (S)-3-Hydroxytetradecanoyl-CoA + NAD+ <=> 3-Oxotetradecanoyl-CoA + NADH (R04739, EC 1.1.1.35). Catalysed by 3-hydroxyacyl-CoA dehydrogenase / enoyl-CoA hydratase / 3-hydroxybutyryl-CoA epimerase: Bd1836.
8. 3-Oxotetradecanoyl-CoA <=> Lauroyl-CoA + Acetyl-CoA. Lauroyl-CoA + Acetyl-CoA <=> CoA + 3-Oxotetradecanoyl-CoA (R03858, EC 2.3.1.16). Catalysed by acetyl-CoA acyltransferase: Bd1835.
9. Lauroyl-CoA => 2-trans-Dodecenoyl-CoA. Lauroyl-CoA + FAD <=> 2-trans-Dodecenoyl-CoA + FADH2 (R03857, EC 1.3.99.-). Catalysed by acyl-CoA dehydrogenase: Bd2174.
10. 2-trans-Dodecenoyl-CoA <=> (S)-3-Hydroxydodecanoyl-CoA. (S)-3-Hydroxydodecanoyl-CoA <=> 2-trans-Dodecenoyl-CoA + H2O (R04170, EC 4.2.1.17). Catalysed by 3-hydroxyacyl-CoA dehydrogenase / enoyl-CoA hydratase / 3-hydroxybutyryl-CoA epimerase: Bd1836.
11. (S)-3-Hydroxydodecanoyl-CoA <=> 3-Oxododecanoyl-CoA. (S)-3-Hydroxydodecanoyl-CoA + NAD+ <=> 3-Oxododecanoyl-CoA + NADH + H+ (R04741, EC 1.1.1.35). Catalysed by 3-hydroxyacyl-CoA dehydrogenase / enoyl-CoA hydratase / 3-hydroxybutyryl-CoA epimerase: Bd1836.
12. 3-Oxododecanoyl-CoA <=> Decanoyl-CoA + Acetyl-CoA. Decanoyl-CoA + Acetyl-CoA <=> CoA + 3-Oxododecanoyl-CoA (R04742, EC 2.3.1.16). Catalysed by acetyl-CoA acyltransferase: Bd1835.
13. Decanoyl-CoA => trans-Dec-2-enoyl-CoA. Decanoyl-CoA + FAD <=> trans-Dec-2-enoyl-CoA + FADH2 (R04754, EC 1.3.99.-). Catalysed by acyl-CoA dehydrogenase: Bd2174.
14. trans-Dec-2-enoyl-CoA <=> (S)-Hydroxydecanoyl-CoA. (S)-Hydroxydecanoyl-CoA <=> trans-Dec-2-enoyl-CoA + H2O (R04744, EC 4.2.1.17). Catalysed by 3-hydroxyacyl-CoA dehydrogenase / enoyl-CoA hydratase / 3-hydroxybutyryl-CoA epimerase: Bd1836.
15. (S)-Hydroxydecanoyl-CoA <=> 3-Oxodecanoyl-CoA. Reaction R04743. No gene is listed for this step.
16. 3-Oxodecanoyl-CoA <=> Octanoyl-CoA + Acetyl-CoA. Octanoyl-CoA + Acetyl-CoA <=> CoA + 3-Oxodecanoyl-CoA (R03778, EC 2.3.1.16). Catalysed by acetyl-CoA acyltransferase: Bd1835.
17. Octanoyl-CoA => trans-Oct-2-enoyl-CoA. Octanoyl-CoA + FAD <=> trans-Oct-2-enoyl-CoA + FADH2 (R03777, EC 1.3.99.-). Catalysed by acyl-CoA dehydrogenase: Bd2174.
18. trans-Oct-2-enoyl-CoA <=> (S)-3-Hydroxyoctanoyl-CoA. (S)-3-Hydroxyoctanoyl-CoA <=> trans-Oct-2-enoyl-CoA + H2O (R04746, EC 4.2.1.17). Catalysed by 3-hydroxyacyl-CoA dehydrogenase / enoyl-CoA hydratase / 3-hydroxybutyryl-CoA epimerase: Bd1836.
19. (S)-3-Hydroxyoctanoyl-CoA <=> 3-Oxooctanoyl-CoA. (S)-3-Hydroxyoctanoyl-CoA + NAD+ <=> 3-Oxooctanoyl-CoA + NADH + H+ (R04745, EC 1.1.1.35). Catalysed by 3-hydroxyacyl-CoA dehydrogenase / enoyl-CoA hydratase / 3-hydroxybutyryl-CoA epimerase: Bd1836.
20. 3-Oxooctanoyl-CoA <=> Hexanoyl-CoA + Acetyl-CoA. Hexanoyl-CoA + Acetyl-CoA <=> CoA + 3-Oxooctanoyl-CoA (R04747, EC 2.3.1.16). Catalysed by acetyl-CoA acyltransferase: Bd1835.
21. Hexanoyl-CoA => trans-Hex-2-enoyl-CoA. Hexanoyl-CoA + FAD <=> trans-Hex-2-enoyl-CoA + FADH2 (R04751, EC 1.3.99.-). Catalysed by acyl-CoA dehydrogenase: Bd2174.
22. trans-Hex-2-enoyl-CoA <=> (S)-Hydroxyhexanoyl-CoA. (S)-Hydroxyhexanoyl-CoA <=> trans-Hex-2-enoyl-CoA + H2O (R04749, EC 4.2.1.17). Catalysed by 3-hydroxyacyl-CoA dehydrogenase / enoyl-CoA hydratase / 3-hydroxybutyryl-CoA epimerase: Bd1836.
23. (S)-Hydroxyhexanoyl-CoA <=> 3-Oxohexanoyl-CoA. (S)-Hydroxyhexanoyl-CoA + NAD+ <=> 3-Oxohexanoyl-CoA + NADH + H+ (R04748, EC 1.1.1.35). Catalysed by 3-hydroxyacyl-CoA dehydrogenase / enoyl-CoA hydratase / 3-hydroxybutyryl-CoA epimerase: Bd1836.
24. 3-Oxohexanoyl-CoA <=> Butanoyl-CoA + Acetyl-CoA. Acetyl-CoA + Butanoyl-CoA <=> CoA + 3-Oxohexanoyl-CoA (R01177, EC 2.3.1.16, 2.3.1.9). Catalysed by acetyl-CoA C-acetyltransferase: Bd2070, Bd2095; acetyl-CoA acyltransferase: Bd1835.
25. Butanoyl-CoA <=> Crotonoyl-CoA. Butanoyl-CoA + FAD <=> FADH2 + Crotonoyl-CoA (R01175, EC 1.3.99.-). Catalysed by acyl-CoA dehydrogenase: Bd2174.
26. Crotonoyl-CoA <=> (S)-3-Hydroxybutanoyl-CoA. (S)-3-Hydroxybutanoyl-CoA <=> Crotonoyl-CoA + H2O (R03026, EC 4.2.1.17). Catalysed by 3-hydroxyacyl-CoA dehydrogenase / enoyl-CoA hydratase / 3-hydroxybutyryl-CoA epimerase: Bd1836.
27. (S)-3-Hydroxybutanoyl-CoA <=> Acetoacetyl-CoA. (S)-3-Hydroxybutanoyl-CoA + NAD+ <=> Acetoacetyl-CoA + NADH + H+ (R01975, EC 1.1.1.35). Catalysed by 3-hydroxyacyl-CoA dehydrogenase / enoyl-CoA hydratase / 3-hydroxybutyryl-CoA epimerase: Bd1836.
28. Acetoacetyl-CoA <=> Acetyl-CoA. 2 Acetyl-CoA <=> CoA + Acetoacetyl-CoA (R00238, EC 2.3.1.16, 2.3.1.9). Catalysed by acetyl-CoA C-acetyltransferase: Bd2070, Bd2095; acetyl-CoA acyltransferase: Bd1835.

## Fatty acid biosynthesis, initiation (module M00082, partly present)
1. Acetyl-CoA => Malonyl-CoA. ATP + Acetyl-CoA + HCO3- <=> ADP + Orthophosphate + Malonyl-CoA (R00742, EC 6.4.1.2). Catalysed by acetyl-CoA carboxylase, biotin carboxylase subunit: Bd3861.
2. Malonyl-CoA => Malonyl-[acyl-carrier protein]. Malonyl-CoA + Acyl-carrier protein <=> CoA + Malonyl-[acyl-carrier protein] (R01626, EC 2.3.1.39). Catalysed by [acyl-carrier-protein] S-malonyltransferase: fabD (Bd2013), fabD (Bd3096).
3. From the substrate of step 1: Acetyl-CoA => Acetyl-[acyl-carrier protein]. Reaction R01624. No gene is listed for this step.
4. Acetyl-[acyl-carrier protein] + Malonyl-[acyl-carrier protein] => Acetoacetyl-[acp]. Acetyl-[acyl-carrier protein] + Malonyl-[acyl-carrier protein] <=> Acetoacetyl-[acp] + CO2 + Acyl-carrier protein (R04355, EC 2.3.1.179). Catalysed by 3-oxoacyl-[acyl-carrier-protein] synthase II: fabF (Bd2010).
* Alternative to steps 3-4: Acetyl-CoA + Malonyl-[acyl-carrier protein] => Acetoacetyl-[acp]. Acetyl-CoA + Malonyl-[acyl-carrier protein] <=> Acetoacetyl-[acp] + CoA + CO2 (R10707, EC 2.3.1.180). Catalysed by 3-oxoacyl-[acyl-carrier-protein] synthase III: fabH (Bd0280), fabH (Bd2014).

## Further reactions
* Acetoacetyl-[acp] => (3R)-3-Hydroxybutanoyl-[acyl-carrier protein]. (3R)-3-Hydroxybutanoyl-[acyl-carrier protein] + NADP+ <=> Acetoacetyl-[acp] + NADPH + H+ (R04533, EC 1.1.1.100). Catalysed by 3-oxoacyl-[acyl-carrier protein] reductase: fabG (Bd0281), Bd0506, fabG (Bd2012).
* Butyryl-[acp] + Malonyl-[acyl-carrier protein] => 3-Oxohexanoyl-[acp]. Butyryl-[acp] + Malonyl-[acyl-carrier protein] <=> 3-Oxohexanoyl-[acp] + CO2 + Acyl-carrier protein (R04952, EC 2.3.1.179). Catalysed by 3-oxoacyl-[acyl-carrier-protein] synthase II: fabF.
* 3-Oxohexanoyl-[acp] => (3R)-3-Hydroxyhexanoyl-[acyl-carrier protein]. (3R)-3-Hydroxyhexanoyl-[acyl-carrier protein] + NADP+ <=> 3-Oxohexanoyl-[acp] + NADPH + H+ (R04953, EC 1.1.1.100). Catalysed by 3-oxoacyl-[acyl-carrier protein] reductase: fabG, Bd0506.
* Hexanoyl-[acp] + Malonyl-[acyl-carrier protein] => 3-Oxooctanoyl-[acp]. Hexanoyl-[acp] + Malonyl-[acyl-carrier protein] <=> 3-Oxooctanoyl-[acp] + CO2 + Acyl-carrier protein (R04957, EC 2.3.1.179). Catalysed by 3-oxoacyl-[acyl-carrier-protein] synthase II: fabF.
* 3-Oxooctanoyl-[acp] => (3R)-3-Hydroxyoctanoyl-[acyl-carrier protein]. (3R)-3-Hydroxyoctanoyl-[acyl-carrier protein] + NADP+ <=> 3-Oxooctanoyl-[acp] + NADPH + H+ (R04536, EC 1.1.1.100). Catalysed by 3-oxoacyl-[acyl-carrier protein] reductase: fabG, Bd0506.
* Octanoyl-[acp] + Malonyl-[acyl-carrier protein] => 3-Oxodecanoyl-[acp]. Octanoyl-[acp] + Malonyl-[acyl-carrier protein] <=> 3-Oxodecanoyl-[acp] + CO2 + Acyl-carrier protein (R04960, EC 2.3.1.179). Catalysed by 3-oxoacyl-[acyl-carrier-protein] synthase II: fabF.
* 3-Oxodecanoyl-[acp] => (3R)-3-Hydroxydecanoyl-[acyl-carrier protein]. (3R)-3-Hydroxydecanoyl-[acyl-carrier protein] + NADP+ <=> 3-Oxodecanoyl-[acp] + NADPH (R04534, EC 1.1.1.100). Catalysed by 3-oxoacyl-[acyl-carrier protein] reductase: fabG, Bd0506.
* Decanoyl-[acp] + Malonyl-[acyl-carrier protein] => 3-Oxododecanoyl-[acp]. Decanoyl-[acp] + Malonyl-[acyl-carrier protein] <=> 3-Oxododecanoyl-[acp] + CO2 + Acyl-carrier protein (R04963, EC 2.3.1.179). Catalysed by 3-oxoacyl-[acyl-carrier-protein] synthase II: fabF.
* 3-Oxododecanoyl-[acp] => (3R)-3-Hydroxydodecanoyl-[acyl-carrier protein]. (3R)-3-Hydroxydodecanoyl-[acyl-carrier protein] + NADP+ <=> 3-Oxododecanoyl-[acp] + NADPH + H+ (R04964, EC 1.1.1.100). Catalysed by 3-oxoacyl-[acyl-carrier protein] reductase: fabG, Bd0506.
* Dodecanoyl-[acyl-carrier protein] + Malonyl-[acyl-carrier protein] => 3-Oxotetradecanoyl-[acp]. Dodecanoyl-[acyl-carrier protein] + Malonyl-[acyl-carrier protein] <=> 3-Oxotetradecanoyl-[acp] + CO2 + Acyl-carrier protein (R04726, EC 2.3.1.179). Catalysed by 3-oxoacyl-[acyl-carrier-protein] synthase II: fabF.
* 3-Oxotetradecanoyl-[acp] => (3R)-3-Hydroxytetradecanoyl-[acyl-carrier protein]. (3R)-3-Hydroxytetradecanoyl-[acyl-carrier protein] + NADP+ <=> 3-Oxotetradecanoyl-[acp] + NADPH + H+ (R04566, EC 1.1.1.100). Catalysed by 3-oxoacyl-[acyl-carrier protein] reductase: fabG, Bd0506.
* Tetradecanoyl-[acp] + Malonyl-[acyl-carrier protein] => 3-Oxohexadecanoyl-[acp]. Tetradecanoyl-[acp] + Malonyl-[acyl-carrier protein] <=> 3-Oxohexadecanoyl-[acp] + CO2 + Acyl-carrier protein (R04968, EC 2.3.1.179). Catalysed by 3-oxoacyl-[acyl-carrier-protein] synthase II: fabF.
* 3-Oxohexadecanoyl-[acp] => (3R)-3-Hydroxypalmitoyl-[acyl-carrier protein]. (3R)-3-Hydroxypalmitoyl-[acyl-carrier protein] + NADP+ <=> 3-Oxohexadecanoyl-[acp] + NADPH + H+ (R04543, EC 1.1.1.100). Catalysed by 3-oxoacyl-[acyl-carrier protein] reductase: fabG, Bd0506.
* Hexadecanoic acid => Palmitoyl-CoA. ATP + Hexadecanoic acid + CoA <=> AMP + Palmitoyl-CoA + Diphosphate (R01280, EC 6.2.1.3). Catalysed by long-chain-fatty-acid---CoA ligase: fadD (Bd1803), Bd3149.
* Hexadecanoyl-[acp] => 3-Oxostearoyl-[acp]. Hexadecanoyl-[acp] + Malonyl-[acyl-carrier protein] <=> 3-Oxostearoyl-[acp] + Acyl-carrier protein + CO2 (R07762, EC 2.3.1.179). Catalysed by 3-oxoacyl-[acyl-carrier-protein] synthase II: fabF.
* 3-Oxostearoyl-[acp] => (3R)-3-Hydroxyoctadecanoyl-[acyl-carrier protein]. 3-Oxostearoyl-[acp] + NADPH + H+ <=> (3R)-3-Hydroxyoctadecanoyl-[acyl-carrier protein] + NADP+ (R07763, EC 1.1.1.100). Catalysed by 3-oxoacyl-[acyl-carrier protein] reductase: fabG, Bd0506.
* Links Stearoyl-CoA and Oleoyl-CoA. Stearoyl-CoA + 2 Ferrocytochrome b5 + Oxygen + 2 H+ <=> Oleoyl-CoA + 2 Ferricytochrome b5 + 2 H2O (R02222, EC 1.14.19.1). Catalysed by stearoyl-CoA desaturase (Delta-9 desaturase): Bd3068.

## Modules complete in this genome
* beta-Oxidation, acyl-CoA synthesis (M00086)
* beta-Oxidation (M00087)
